AGORA2 Clostridium sp SS2 1, a genome-scale metabolic model of Clostridium sp SS2 1: subsystems with one or two reactions

Methane metabolism
1. 6-phospho-3-hexuloisomerase (6P3HXI), EC 5.3.1.27
   D-arabino-6-Phospho-hex-3-ulose <=> D-Fructose 6-phosphate  (cytosol)
   Genes: 411484.7.peg.958

Glutathione metabolism
1. Alanyl Aminopeptidase (Cys-Gly) (AMPTASECG), EC 3.4.11.1, 3.4.11.2, 3.4.11.23, 3.4.13.-, 3.4.13.18
   L-cysteinylglycine + H2O => L-cysteine + Glycine  (cytosol)
   Genes: 411484.7.peg.147 or 411484.7.peg.2095 or 411484.7.peg.2299 or 411484.7.peg.838

Ascorbate and aldarate metabolism
1. L-ascorbate 6-phosphate lactonase (ASCBPL), EC 3.1.1.-
   L-ascorbate-6-phosphate + H2O => 3-keto-L-gulonate-6-phosphate + H+  (cytosol)
   Genes: 411484.7.peg.1439

Benzoate degradation
1. 4-carboxymuconolactone decarboxylase (CMLDC), EC 4.1.1.44
   2-Carboxy-2,5-dihydro-5-oxofuran-2-acetate + H+ => 5-Oxo-4,5-dihydrofuran-2-acetate + CO2  (cytosol)
   Genes: 411484.7.peg.835

Nucleotide sugar metabolism
1. Glucose-1-Phosphate Thymidylyltransferase (G1PTT), EC 2.7.7.24
   dTTP + D-Glucose 1-phosphate + H+ => dTDP-glucose(2-) + Diphosphate  (cytosol)
   Genes: 411484.7.peg.972
2. DTDPglucose 4, 6-Dehydratase (TDPGDH), EC 4.2.1.46
   dTDP-glucose(2-) => dTDP-4-dehydro-6-deoxy-alpha-D-glucose(2-) + H2O  (cytosol)
   Genes: 411484.7.peg.973

Heparan sulfate degradation
1. B-galactosidase (Lactulose) (GALASE_LACTL)
   H2O + Lactulose => D-Fructose + D-Galactose  (cytosol)
   Genes: 411484.7.1518_14.peg

tRNA Charging
1. glutamyl-tRNA reductase (GLUTRR), EC 1.2.1.70
   L-Glutamyl-tRNA(Glu) + H+ + NADPH => L-Glutamate 1-semialdehyde + NADP+ + tRNA (Glu)  (cytosol)
   Genes: 411484.7.peg.380
2. Glutamyl-tRNA synthetase (GLUTRS), EC 6.1.1.17
   ATP + L-glutamate + tRNA (Glu) => AMP + L-Glutamyl-tRNA(Glu) + Diphosphate  (cytosol)
   Genes: 411484.7.peg.1332

Tetrahydrobiopterin metabolism
1. GTP Cyclohydrolase I (GTPCI), EC 3.5.4.16
   GTP + H2O => 7,8-dihydroneopterin 3-triphosphate(4-) + Formate + H+  (cytosol)
   Genes: 411484.7.2360_1.peg

Nucleotide salvage pathway
1. Guanine Phosphoribosyltransferase (GUAPRT), EC 2.4.2.22, 2.4.2.7, 2.4.2.8
   Guanine + 5-Phospho-alpha-D-ribose 1-diphosphate => GMP + Diphosphate  (cytosol)
   Genes: 411484.7.peg.2140
2. Hypoxanthine Phosphoribosyltransferase (Hypoxanthine) (HXPRT), EC 2.4.2.8
   Hypoxanthine + 5-Phospho-alpha-D-ribose 1-diphosphate => IMP + Diphosphate  (cytosol)
   Genes: 411484.7.peg.2140

Miscellaneous
1. Carboxylic Acid Dissociation (H2CO3D), EC 4.2.1.1
   CO2 + H2O <=> H+ + Bicarbonate  (cytosol)
   Genes: 411484.7.peg.93

Squalene and cholesterol synthesis
1. Isopentenyl-Diphosphate D-Isomerase (IPDDI), EC 5.3.3.2
   Isopentenyl diphosphate <=> Dimethylallyl diphosphate  (cytosol)
   Genes: 411484.7.peg.1197

Ubiquinone and other terpenoid-quinone biosynthesis
1. Octaprenyl-hydroxybenzoate decarboxylase (OPHBDC), EC 4.1.1.-
   3-Octaprenyl-4-hydroxybenzoate + H+ => 2-Octaprenylphenol + CO2  (cytosol)
   Genes: 411484.7.1452_6.peg

Oxidative phosphorylation
1. Inorganic Diphosphatase (PPA), EC 3.6.1.1
   H2O + Diphosphate => H+ + 2 phosphate  (cytosol)
   Genes: 411484.7.peg.2487

Plant polysaccharide degradation
1. raffinose hydrolyzing enzyme (RAFH), EC 3.2.1.26
   H2O + Raffinose => D-Fructose + Melibiose  (cytosol)
   Genes: 411484.7.peg.22 or (411484.7.peg.2832 and 411484.7.peg.2834) or 411484.7.peg.2928

Selenoamino acid metabolism
1. Selenophosphate Synthase (SELNPS), EC 2.7.9.3
   ATP + H2O + Selenide => AMP + phosphate + Selenophosphate  (cytosol)
   Genes: 411484.7.peg.375

Naphthalene degradation
1. Acetyl-CoA:acetoacetyl-CoA transferase, alpha subunit (EC 2.8.3.8) (SNCOAT), EC 2.8.3.-
   Naphthyl-2-methyl-succinic acid + Succinyl-CoA <=> Naphthyl-2-methyl-succinyl-CoA + Succinate  (cytosol)
   Genes: 411484.7.peg.2936

Lipopolysaccharide biosynthesis
1. dTDP-4-dehydrorhamnose reductase, reversible (TDPDRRr), EC 1.1.1.133
   dTDP-4-dehydro-6-deoxy-L-mannose(2-) + H+ + NADPH <=> dTDP-L-rhamnose + NADP+  (cytosol)
   Genes: 411484.7.peg.970

ROS detoxification
1. hydrogen peroxide reductase (thioredoxin) (THIORDXi), EC 1.11.1.7
   Hydrogen peroxide + Reduced thioredoxin => 2 H2O + Oxidized thioredoxin  (cytosol)
   Genes: 411484.7.peg.2629

Zeatin biosynthesis
1. Thiazole tautomerase (TenI) (THZT)
   2-[(2R,5Z)-2-Carboxy-4-methylthiazol-5(2H)-ylidene]ethyl phosphate <=> 4-Methyl-5-[2-(phosphonooxy)ethyl]-1,3-thiazole-2-carboxylate  (cytosol)
   Genes: 411484.7.735_3.peg